One subsystem of The Consensus Genome-Scale Metabolic Model of Yeast (hongzhonglu/digital_cell_course), a genome-scale metabolic model of Saccharomyces cerevisiae S288C: 27 reactions and 22 genes.

1. acetyl-CoA C-acetyltransferase, EC 2.3.1.9
   2 acetyl-CoA <-> acetoacetyl-CoA + coenzyme A  (cytoplasm)
   Genes: ERG10

2. acetyl-CoA C-acetyltransferase, EC 2.3.1.9
   2 acetyl-CoA <-> acetoacetyl-CoA + coenzyme A  (mitochondrion)
   Genes: ERG10

3. aldehyde dehydrogenase (acetylaldehyde, NAD), EC 1.2.1.5
   acetaldehyde + H2O + NAD -> acetate + 2 H+ + NADH  (mitochondrion)
   Genes: ALD4
   Evidence: PMID 15256563

4. aldehyde dehydrogenase (acetylaldehyde, NADP), EC 1.2.1.5
   acetaldehyde + H2O + NADP(+) -> acetate + 2 H+ + NADPH  (mitochondrion)
   Genes: ALD5 or ALD4
   Evidence: PMID 15256563

5. aldehyde dehydrogenase (indole-3-acetaldehyde, NAD), EC 1.2.1.5
   H2O + indol-3-ylacetaldehyde + NAD -> 2 H+ + indole-3-acetate + NADH  (mitochondrion)
   Genes: ALD4

6. aldehyde dehydrogenase (indole-3-acetaldehyde, NADP), EC 1.2.1.5
   H2O + indol-3-ylacetaldehyde + NADP(+) -> 2 H+ + indole-3-acetate + NADPH  (mitochondrion)
   Genes: ALD5 or ALD4
   Evidence: PMID 9675847

7. Aminobutyraldehyde dehydrogenase, EC 1.2.1.5
   4-aminobutanal + H2O + NAD -> gamma-aminobutyrate + 2 H+ + NADH  (mitochondrion)
   Genes: ALD4

8. catalase, EC 1.11.1.6
   2 hydrogen peroxide -> 2 H2O + oxygen  (cytoplasm)
   Genes: CTT1
   Evidence: PMID 3536508

9. catalase, EC 1.11.1.6
   2 hydrogen peroxide -> 2 H2O + oxygen  (peroxisome)
   Genes: CTA1
   Evidence: PMID 9931255

10. L-tryptophan:oxygen 2,3-oxidoreductase (decyclizing), EC 1.13.11.52
   L-tryptophan + oxygen -> N-formyl-L-kynurenine  (cytoplasm)
   Genes: BNA2
   Evidence: PMID 12062417

11. N-formyl-L-kynurenine amidohydrolase, EC 3.5.1.9
   H2O + N-formyl-L-kynurenine -> formate + H+ + L-kynurenine  (cytoplasm)
   Genes: BNA7
   Evidence: PMID 18205391

12. kynureninase, EC 3.7.1.3
   H2O + L-kynurenine -> anthranilate + H+ + L-alanine  (cytoplasm)
   Genes: BNA5
   Evidence: PMID 12062417

13. kynurenine aminotransferase, EC 2.6.1.7
   L-kynurenine + pyruvate <-> L-alanine + kynurenic acid  (cytoplasm)
   Genes: BNA3
   Evidence: PMID 18205391

14. kynurenine 3-monooxygenase, EC 1.14.13.9
   H+ + L-kynurenine + NADPH + oxygen -> 3-hydroxy-L-kynurenine + H2O + NADP(+)  (cytoplasm)
   Genes: BNA4
   Evidence: PMID 12062417

15. 3-hydroxy-L-kynurenine hydrolase, EC 3.7.1.3
   3-hydroxy-L-kynurenine + H2O -> 3-hydroxyanthranilate + L-alanine  (cytoplasm)
   Genes: BNA5

16. 3-hydroxyanthranilate 3,4-dioxygenase, EC 1.13.11.6
   3-hydroxyanthranilate + oxygen -> 2-amino-3-carboxymuconate-6-semialdehyde + H+  (cytoplasm)
   Genes: BNA1
   Evidence: PMID 9539135

17. aldehyde dehydrogenase (acetaldehyde, NADP), EC 1.2.1.4
   acetaldehyde + H2O + NADP(+) -> acetate + 2 H+ + NADPH  (cytoplasm)
   Genes: ALD6
   Evidence: PMID 15256563

18. aldehyde dehydrogenase (indole-3-acetaldehyde, NADP), EC 1.2.1.4
   H2O + indol-3-ylacetaldehyde + NADP(+) -> 2 H+ + indole-3-acetate + NADPH  (cytoplasm)
   Genes: ALD6

19. N-formyltyrosine oxidase, EC 1.14.14.-
   H+ + 2 N-formyl-L-tyrosine + NADPH -> N,N'-diformyldityrosine + NADP(+)  (cytoplasm)
   Genes: DIT2 and DIT1
   Evidence: PMID 8706696

20. phytoceramidase, EC 1.14.14.-
   cerotic acid + phytosphingosine -> ceramide-2 (C26)  (endoplasmic reticulum)
   Genes: DIT2

21. 2-aminoadipate transaminase, EC 2.6.1.39, 2.6.1.57, 2.6.1.7
   2-oxoadipic acid + L-glutamate <-> 2-oxoglutarate + L-2-aminoadipate  (cytoplasm)
   Genes: YER152C or ARO8 or BNA3
   Evidence: PMID 10714900, 19342587

22. phenylalanine transaminase, EC 2.6.1.39, 2.6.1.57
   2-oxoglutarate + L-phenylalanine <-> keto-phenylpyruvate + L-glutamate  (cytoplasm)
   Genes: ARO8
   Evidence: PMID 9491082, 9491083

23. tyrosine transaminase, EC 2.6.1.39, 2.6.1.57
   3-(4-hydroxyphenyl)pyruvate + L-glutamate <-> 2-oxoglutarate + L-tyrosine  (cytoplasm)
   Genes: ARO8
   Evidence: PMID 9491082, 9491083

24. tryptophan transaminase, EC 2.6.1.39, 2.6.1.57
   2-oxoglutarate + L-tryptophan -> indole-3-pyruvate + L-glutamate  (cytoplasm)
   Genes: ARO8
   Evidence: PMID 9491082, 9491083

25. glycine-cleavage complex (lipoamide), EC 1.2.4.2, 1.4.4.2, 1.8.1.4, 2.1.2.10, 2.3.1.61
   dihydrolipoamide + NAD -> H+ + lipoamide + NADH  (mitochondrion)
   Genes: (GCV3 and GCV1 and LPD1 and GCV2) or (KGD2 and LPD1 and KGD1)

26. oxoglutarate dehydrogenase (lipoamide), EC 1.2.4.2, 1.8.1.4, 2.3.1.61
   2-oxoglutarate + H+ + lipoamide -> carbon dioxide + S(8)-succinyldihydrolipoamide  (mitochondrion)
   Genes: KGD2 and LPD1 and KGD1
   Evidence: PMID 10224250

27. oxoglutarate dehydrogenase (dihydrolipoamide S-succinyltransferase), EC 1.2.4.2, 1.8.1.4, 2.3.1.61
   coenzyme A + S(8)-succinyldihydrolipoamide -> dihydrolipoamide + succinyl-CoA  (mitochondrion)
   Genes: KGD2 and LPD1 and KGD1
   Evidence: PMID 2178788

Subsystem: Tryptophan metabolism